LactisFULLWOGlycolysis (SystemsBioinformatics/ecmtool): Arginine and proline metabolism
Organism: an organism or community that the file does not name
15 reactions and 15 genes.
The model file names no subsystems; reactions are grouped by the subsystem or pathway that their identifiers have in BiGG, VMH, KEGG or MetaCyc, so a group may be only a fragment of its pathway.

reaction | equation | compartment | EC | gene rule | PMID
ACGK: Acetylglutamate kinase | N-Acetyl-L-glutamate + ATP → N-Acetyl-L-glutamyl 5-phosphate + ADP | cytosol | 2.7.2.8 | LLMG_RS08820 | -
AGPR: N-acetyl-g-glutamyl-phosphate reductase | N-Acetyl-L-glutamate 5-semialdehyde + Nicotinamide adenine dinucleotide phosphate + Phosphate ⇌ N-Acetyl-L-glutamyl 5-phosphate + H+ + Nicotinamide adenine dinucleotide phosphate - reduced | cytosol | 1.2.1.38 | LLMG_RS08835 | -
ACOTA: Acetylornithine transaminase | N2-Acetyl-L-ornithine + 2-Oxoglutarate ⇌ N-Acetyl-L-glutamate 5-semialdehyde + L-Glutamate | cytosol | 2.6.1.11 | LLMG_RS08825 | -
GLU5K: Glutamate 5-kinase | ATP + L-Glutamate → ADP + L-Glutamate 5-phosphate | cytosol | 2.7.2.11 | LLMG_RS04525 | -
G5SD: Glutamate-5-semialdehyde dehydrogenase | L-Glutamate 5-phosphate + H+ + Nicotinamide adenine dinucleotide phosphate - reduced → L-Glutamate 5-semialdehyde + Nicotinamide adenine dinucleotide phosphate + Phosphate | cytosol | 1.2.1.41 | LLMG_RS04530 | -
G5SADs: L-glutamate 5-semialdehyde dehydratase (spontaneous) | L-Glutamate 5-semialdehyde ⇌ 1-Pyrroline-5-carboxylate + H2O + H+ | cytosol | - | - | -
P5CR: Pyrroline-5-carboxylate reductase | 1-Pyrroline-5-carboxylate + 2 H+ + Nicotinamide adenine dinucleotide phosphate - reduced → Nicotinamide adenine dinucleotide phosphate + L-Proline | cytosol | 1.5.1.2 | LLMG_RS10365 | -
ARGSS: Argininosuccinate synthase | L-Aspartate + ATP + L-Citrulline → AMP + N(omega)-(L-Arginino)succinate + H+ + Diphosphate | cytosol | 6.3.4.5 | LLMG_RS00750 | -
ARGSL: Argininosuccinate lyase | N(omega)-(L-Arginino)succinate ⇌ L-Arginine + Fumarate | cytosol | 4.3.2.1 | LLMG_RS00755 | -
ARGTRS_1: Arginyl tRNA synthetase | L-Arginine + ATP + TRNA(Arg) → AMP + L-Arginyl-tRNA(Arg) + H+ + Diphosphate | cytosol | - | LLMG_RS11600 | -
CBMKr_copy2: Carbamate kinase | ATP + CO2 + Ammonium ⇌ ADP + Carbamoyl phosphate + 2 H+ | cytosol | 2.7.2.2 | LLMG_RS11580 or LLMG_RS11575 | -
CBPS: Carbamoyl-phosphate synthase (glutamine-hydrolysing) | 2 ATP + L-Glutamine + H2O + Bicarbonate → 2 ADP + Carbamoyl phosphate + L-Glutamate + 2 H+ + Phosphate | cytosol | 6.3.5.5 | LLMG_RS04565 and LLMG_RS05530 | -
MTAN: Methylthioadenosine nucleosidase | 5-Methylthioadenosine + H2O → 5-Methylthio-D-ribose + Adenine | cytosol | 3.2.2.9, 3.2.2.16 | LLMG_RS10345 | - Closed in the default model.
SPMDAT1: Spermidine acetyltransferase | Acetyl-CoA + Spermidine → N1-Acetylspermidine + Coenzyme A + H+ | cytosol | 2.3.1.57 | LLMG_RS04495 | - Closed in the default model.
SPMDAT2: Spermidine acetyltransferase (N8) | Acetyl-CoA + Spermidine → Coenzyme A + H+ + N8-Acetylspermidine | cytosol | 2.6.1.29, 2.3.1.57 | LLMG_RS04495 | - Closed in the default model.